AGORA2 Streptococcus agalactiae GB00241: Glycerophospholipid metabolism
Organism: Streptococcus agalactiae GB00241
132 reactions and 42 genes.

reaction | equation | compartment | EC | gene rule | PMID
14-methyl-hexa-decanoyl-ACP[acyl-carrier-protein] transferase | 14-methyl-hexa-decanoyl-ACP + CoA <=> acyl carrier protein + fa12coa,Anteiso-C17:0 CoA Anteisoheptadecanoyl-CoA | cytosol | 2.3.1.180 | fabD or SAG0319_RS114685 | -
2-methylbutanoyl-CoA[acyl-carrier-protein] transferase | 2-methylbutanoyl-CoA(4-) + acyl carrier protein <=> 2-methylbutanoyl-ACP,2-methylbutyryl-ACP + CoA | cytosol | 2.3.1.180 | fabD or SAG0319_RS114685 | -
12-methyl-tetra-decanoyl-ACP[acyl-carrier-protein] transferase | 12-methyl-tetra-decanoyl-ACP + CoA <=> acyl carrier protein + fa4coa,Anteiso-C15:0 CoA Anteisopentadecanoyl-CoA | cytosol | 2.3.1.180 | fabD or SAG0319_RS114685 | -
2-methylpropionyl-CoA[acyl-carrier-protein] transferase | acyl carrier protein + isobutyryl-CoA(4-) <=> 2-methylpropionyl-ACP,isobutyryl-ACP + CoA | cytosol | 2.3.1.180 | fabD or SAG0319_RS114685 | -
14-methyl-pentadecanoyl-ACP[acyl-carrier-protein] transferase | 14-methyl-pentadecanoyl-ACP + CoA <=> acyl carrier protein + fa6coa,Iso-C16:0 CoA Isohexadecanoyl-CoA | cytosol | 2.3.1.180 | fabD or SAG0319_RS114685 | -
15-methyl-hexa-decanoyl-ACP[acyl-carrier-protein] transferase | 15-methyl-hexa-decanoyl-ACP + CoA <=> acyl carrier protein + fa11coa, Iso-C17:0 CoA Isoheptadecanoyl-CoA | cytosol | 2.3.1.180 | fabD or SAG0319_RS114685 | -
13-methyl-tetra-decanoyl-ACP[acyl-carrier-protein] transferase | 13-methyl-tetra-decanoyl-ACP + CoA <=> acyl carrier protein + fa3coa,Iso-C15:0 CoA Isopentadecanoyl-CoA | cytosol | 2.3.1.180 | SAG0319_RS114685 or fabD | -
12-methyl-tridecanoyl-ACP[acyl-carrier-protein] transferase | 12-methyl-tridecanoyl-ACP + CoA <=> acyl carrier protein + fa1coa,Iso-C14:0 CoA Isotetradecanoyl-CoA | cytosol | 2.3.1.180 | fabD or SAG0319_RS114685 | -
3-methylbutanoyl-CoA[acyl-carrier-protein] transferase | acyl carrier protein + Isovaleryl-CoA <=> 3-methylbutanoyl-ACP,isovaleryl-ACP + CoA | cytosol | 2.3.1.180 | fabD or SAG0319_RS114685 | -
hexadecanoyl-ACP[acyl-carrier-protein] transferase | CoA + Palmitoyl-ACP (n-C16:0ACP) <=> acyl carrier protein + Palmitoyl-CoA (n-C16:0CoA) | cytosol | 2.3.1.180 | SAG0319_RS114685 or fabD | -
stearyl-ACP[acyl-carrier-protein] transferase | CoA + Octadecanoyl-ACP (n-C18:0ACP) <=> acyl carrier protein + Stearoyl-CoA (n-C18:0CoA) | cytosol | 2.3.1.180 | fabD or SAG0319_RS114685 | -
tetradecanoyl-ACP[acyl-carrier-protein] transferase | CoA + Myristoyl-ACP (n-C14:0ACP) <=> acyl carrier protein + Tetradecanoyl-CoA (n-C14:0CoA) | cytosol | 2.3.1.180 | SAG0319_RS114685 or fabD | -
myristoyl-1-acylglycerol-3-phosphate O-acyltransferase | 1-tetradecanoyl-sn-glycerol 3-phosphate + Tetradecanoyl-CoA (n-C14:0CoA) => CoA + 1,2-ditetradecanoyl-sn-glycerol 3-phosphate | cytosol | 2.3.1.51 | SAG0319_RS113525 | -
CDP-diacylglycerol synthetase (n-C14:0) | CTP + H+ + 1,2-ditetradecanoyl-sn-glycerol 3-phosphate => CDP-1,2-ditetradecanoylglycerol + Diphosphate | cytosol | 2.7.7.41 | WP_000664688.1 or SAG0319_RS117910 | -
Phosphatidylglycerol synthase (n-C14:0) | CDP-1,2-ditetradecanoylglycerol + Glycerol 3-phosphate => CMP + H+ + Phosphatidylglycerophosphate (ditetradecanoyl, n-C14:0) | cytosol | 2.7.8.5 | SAG0319_RS119110 or WP_000239225.1 | -
phosphatidylglycerol phosphate phosphatase (n-C14:0) | H2O + Phosphatidylglycerophosphate (ditetradecanoyl, n-C14:0) => Phosphatidylglycerol (ditetradecanoyl, n-C14:0) + phosphate | cytosol | 3.1.3.27 | SAG0319_RS115590 | -
myristoyl-cardiolipin synthase | 2 Phosphatidylglycerol (ditetradecanoyl, n-C14:0) <=> cardiolipin (tetratetradecanoyl, n-C14:0) + Glycerol | cytosol | 2.7.8.- | SAG0319_RS120005 | -
palmitoyl-cardiolipin synthase | 2 Phosphatidylglycerol (dihexadecanoyl, n-C16:0) <=> cardiolipin (tetrahexadecanoyl, n-C16:0) + Glycerol | cytosol | 2.7.8.- | SAG0319_RS120005 | -
stearoyl-cardiolipin synthase | 2 Phosphatidylglycerol (dioctadecanoyl, n-C18:0) <=> cardiolipin (tetraoctadecanoyl, n-C18:0) + Glycerol | cytosol | 2.7.8.- | SAG0319_RS120005 | -
anteisopentadecanoyl-cardiolipin synthase | 2 Phosphatidylglycerol (12-methyl-tetradecanoyl, anteiso-C15) <=> cardiolipin (12-methyl-tetradecanoyl, anteiso-C15) + Glycerol | cytosol | 2.7.8.- | SAG0319_RS120005 | -
anteisoheptadecanoyl-cardiolipin synthase | 2 Phosphatidylglycerol (14-methyl-hexadecanoyl, anteiso-C17) <=> cardiolipin (14-methyl-hexadecanoyl, anteiso-C17) + Glycerol | cytosol | 2.7.8.- | SAG0319_RS120005 | -
isotetradecanoyl-cardiolipin synthase | 2 Phosphatidylglycerol (12-methyltridecanoyl, iso-C14) <=> cardiolipin (12-methyl-tridecanoyl, iso-C14) + Glycerol | cytosol | 2.7.8.- | SAG0319_RS120005 | -
isopentadecanoyl-cardiolipin synthase | 2 Phosphatidylglycerol (13-methyltetradecanoyl, iso-C15) <=> cardiolipin (13-methyl-tetradecanoyl, iso-C15) + Glycerol | cytosol | 2.7.8.- | SAG0319_RS120005 | -
isohexadecanoyl-cardiolipin synthase | 2 Phosphatidylglycerol (14-methylpentadecanoyl, iso-C16) <=> cardiolipin (14-methyl-pentadecanoyl, iso-C16) + Glycerol | cytosol | 2.7.8.- | SAG0319_RS120005 | -
isoheptadecanoyl-cardiolipin synthase | 2 Phosphatidylglycerol (15-methyl-hexadecanoyl, iso-C17) <=> cardiolipin (15-methyl-hexadecanoyl, iso-C17) + Glycerol | cytosol | 2.7.8.- | SAG0319_RS120005 | -
Glycerol dehydrogenase | Glycerol + NAD+ => glycerone + H+ + NADH | cytosol | 1.1.1.6 | (QOR44_RS09470 or SAG0319_RS112275 or QOR44_RS01865 or SAG0319_RS112770) or (SAG0319_RS112770 or SAG0319_RS112275 or QOR44_RS01865 or QOR44_RS09470) | -
Glycerol Kinase | ATP + Glycerol => ADP + Glycerol 3-phosphate + H+ | cytosol | 2.7.1.30 | glpK or SAG0319_RS112560 | -
glycerol-3-phosphate acyltransferase (C12:0) | Dodecanoyl-ACP (n-C12:0ACP) + Glycerol 3-phosphate => 1-acyl-sn-glycerol 3-phosphate(2-) + acyl carrier protein | cytosol | 2.3.1.15 | WP_001877125.1 or (SAG0319_RS119495 and SAG0319_RS111970) | -
1-tetradecanoyl-sn-glycerol 3-phosphate O-acyltransferase (n-C12:0) | 1-acyl-sn-glycerol 3-phosphate(2-) + Dodecanoyl-ACP (n-C12:0ACP) => acyl carrier protein + 1,2-didodecanoyl-sn-glycerol 3-phosphate | cytosol | 2.3.1.51 | SAG0319_RS113525 | -
CDP-diacylglycerol synthetase (n-C12:0) | CTP + H+ + 1,2-didodecanoyl-sn-glycerol 3-phosphate => CDP-1,2-didodecanoylglycerol + Diphosphate | cytosol | 2.7.7.41 | WP_000664688.1 or SAG0319_RS117910 | -
Phosphatidylglycerol synthase (n-C12:0) | CDP-1,2-didodecanoylglycerol + Glycerol 3-phosphate => CMP + H+ + Phosphatidylglycerophosphate (didodecanoyl, n-C12:0) | cytosol | 2.7.8.5 | WP_000239225.1 or SAG0319_RS119110 | -
phosphatidylglycerol phosphate phosphatase (n-C14:0) | H2O + Phosphatidylglycerophosphate (didodecanoyl, n-C12:0) => Phosphatidylglycerol (didodecanoyl, n-C12:0) + phosphate | cytosol | 3.1.3.27 | SAG0319_RS115590 | -
glycerol-3-phosphate acyltransferase (C14:0) | Glycerol 3-phosphate + Myristoyl-ACP (n-C14:0ACP) => 1-tetradecanoyl-sn-glycerol 3-phosphate + acyl carrier protein | cytosol | 2.3.1.15 | WP_001877125.1 or (SAG0319_RS111970 and SAG0319_RS119495) | -
1-tetradecanoyl-sn-glycerol 3-phosphate O-acyltransferase (n-C14:0) | 1-tetradecanoyl-sn-glycerol 3-phosphate + Myristoyl-ACP (n-C14:0ACP) => acyl carrier protein + 1,2-ditetradecanoyl-sn-glycerol 3-phosphate | cytosol | 2.3.1.51 | SAG0319_RS113525 | -
glycerol-3-phosphate acyltransferase (C14:1) | Glycerol 3-phosphate + cis-tetradec-7-enoyl-[acyl-carrier protein] (n-C14:1) => 1-tetradec-7-enoyl-sn-glycerol 3-phosphate + acyl carrier protein | cytosol | 2.3.1.15 | WP_001877125.1 or (SAG0319_RS119495 and SAG0319_RS111970) | -
1-tetradec-7-enoyl-sn-glycerol 3-phosphate O-acyltransferase (n-C14:1) | 1-tetradec-7-enoyl-sn-glycerol 3-phosphate + cis-tetradec-7-enoyl-[acyl-carrier protein] (n-C14:1) => acyl carrier protein + 1,2-ditetradec-7-enoyl-sn-glycerol 3-phosphate | cytosol | 2.3.1.51 | SAG0319_RS113525 | -
CDP-diacylglycerol synthetase (n-C14:1) | CTP + H+ + 1,2-ditetradec-7-enoyl-sn-glycerol 3-phosphate => CDP-1,2-ditetradec-7-enoylglycerol + Diphosphate | cytosol | 2.7.7.41 | SAG0319_RS117910 or WP_000664688.1 | -
Phosphatidylglycerol synthase (n-C14:1) | CDP-1,2-ditetradec-7-enoylglycerol + Glycerol 3-phosphate => CMP + H+ + Phosphatidylglycerophosphate (ditetradec-7-enoyl, n-C14:1) | cytosol | 2.7.8.5 | WP_000239225.1 or SAG0319_RS119110 | -
phosphatidylglycerol phosphate phosphatase (n-C14:1) | H2O + Phosphatidylglycerophosphate (ditetradec-7-enoyl, n-C14:1) => Phosphatidylglycerol (ditetradec-7-enoyl, n-C14:1) + phosphate | cytosol | 3.1.3.27 | SAG0319_RS115590 | -
glycerol-3-phosphate acyltransferase (C16:0) | Glycerol 3-phosphate + Palmitoyl-ACP (n-C16:0ACP) => 1-hexadecanoyl-sn-glycerol 3-phosphate + acyl carrier protein | cytosol | 2.3.1.15 | WP_001877125.1 or (SAG0319_RS111970 and SAG0319_RS119495) | -
palmitoyl-1-acylglycerol-3-phosphate O-acyltransferase | 1-hexadecanoyl-sn-glycerol 3-phosphate + Palmitoyl-CoA (n-C16:0CoA) => CoA + 1,2-dihexadecanoyl-sn-glycerol 3-phosphate | cytosol | 2.3.1.51 | SAG0319_RS113525 | -
CDP-diacylglycerol synthetase (n-C16:0) | CTP + H+ + 1,2-dihexadecanoyl-sn-glycerol 3-phosphate => CDP-1,2-dihexadecanoylglycerol + Diphosphate | cytosol | 2.7.7.41 | WP_000664688.1 or SAG0319_RS117910 | -
Phosphatidylglycerol synthase (n-C16:0) | CDP-1,2-dihexadecanoylglycerol + Glycerol 3-phosphate => CMP + H+ + Phosphatidylglycerophosphate (dihexadecanoyl, n-C16:0) | cytosol | 2.7.8.5 | SAG0319_RS119110 or WP_000239225.1 | -
phosphatidylglycerol phosphate phosphatase (n-C16:0) | H2O + Phosphatidylglycerophosphate (dihexadecanoyl, n-C16:0) => Phosphatidylglycerol (dihexadecanoyl, n-C16:0) + phosphate | cytosol | 3.1.3.27 | SAG0319_RS115590 | -
1-hexadecanoyl-sn-glycerol 3-phosphate O-acyltransferase (n-C16:0) | 1-hexadecanoyl-sn-glycerol 3-phosphate + Palmitoyl-ACP (n-C16:0ACP) => acyl carrier protein + 1,2-dihexadecanoyl-sn-glycerol 3-phosphate | cytosol | 2.3.1.51 | SAG0319_RS113525 | -
glycerol-3-phosphate acyltransferase (C16:1) | Glycerol 3-phosphate + cis-hexadec-9-enoyl-[acyl-carrier protein] (n-C16:1) => 1-hexadec-9-enoyl-sn-glycerol 3-phosphate + acyl carrier protein | cytosol | 2.3.1.15 | WP_001877125.1 or (SAG0319_RS119495 and SAG0319_RS111970) | -
1-hexadec-7-enoyl-sn-glycerol 3-phosphate O-acyltransferase (n-C16:1) | 1-hexadec-9-enoyl-sn-glycerol 3-phosphate + cis-hexadec-9-enoyl-[acyl-carrier protein] (n-C16:1) => acyl carrier protein + 1,2-dihexadec-9-enoyl-sn-glycerol 3-phosphate | cytosol | 2.3.1.51 | SAG0319_RS113525 | -
CDP-diacylglycerol synthetase (n-C16:1) | CTP + H+ + 1,2-dihexadec-9-enoyl-sn-glycerol 3-phosphate => CDP-1,2-dihexadec-9-enoylglycerol + Diphosphate | cytosol | 2.7.7.41 | SAG0319_RS117910 or WP_000664688.1 | -
Phosphatidylglycerol synthase (n-C16:1) | CDP-1,2-dihexadec-9-enoylglycerol + Glycerol 3-phosphate => CMP + H+ + Phosphatidylglycerophosphate (dihexadec-9-enoyl, n-C16:1) | cytosol | 2.7.8.5 | SAG0319_RS119110 or WP_000239225.1 | -
phosphatidylglycerol phosphate phosphatase (n-C16:1) | H2O + Phosphatidylglycerophosphate (dihexadec-9-enoyl, n-C16:1) => Phosphatidylglycerol (dihexadec-9-enoyl, n-C16:1) + phosphate | cytosol | 3.1.3.27 | SAG0319_RS115590 | -
glycerol-3-phosphate acyltransferase (C18:0) | Glycerol 3-phosphate + Octadecanoyl-ACP (n-C18:0ACP) => 1-octadecanoyl-sn-glycerol 3-phosphate + acyl carrier protein | cytosol | 2.3.1.15 | WP_001877125.1 or (SAG0319_RS119495 and SAG0319_RS111970) | -
stearoyl-1-acylglycerol-3-phosphate O-acyltransferase | 1-octadecanoyl-sn-glycerol 3-phosphate + Stearoyl-CoA (n-C18:0CoA) => CoA + 1,2-dioctadecanoyl-sn-glycerol 3-phosphate | cytosol | 2.3.1.51 | SAG0319_RS113525 | -
CDP-diacylglycerol synthetase (n-C18:0) | CTP + H+ + 1,2-dioctadecanoyl-sn-glycerol 3-phosphate => CDP-1,2-dioctadecanoylglycerol + Diphosphate | cytosol | 2.7.7.41 | WP_000664688.1 or SAG0319_RS117910 | -
Phosphatidylglycerol synthase (n-C18:0) | CDP-1,2-dioctadecanoylglycerol + Glycerol 3-phosphate => CMP + H+ + Phosphatidylglycerophosphate (dioctadecanoyl, n-C18:0) | cytosol | 2.7.8.5 | SAG0319_RS119110 or WP_000239225.1 | -
phosphatidylglycerol phosphate phosphatase (n-C18:0) | H2O + Phosphatidylglycerophosphate (dioctadecanoyl, n-C18:0) => Phosphatidylglycerol (dioctadecanoyl, n-C18:0) + phosphate | cytosol | 3.1.3.27 | SAG0319_RS115590 | -
Phosphatidylserine syntase (n-C18:0) | CDP-1,2-dioctadecanoylglycerol + L-serine => CMP + H+ + phosphatidylserine (dioctadecanoyl, n-C18:0) | cytosol | 2.7.8.8 | - | -
Phosphatidylserine decarboxylase (n-C18:0) | H+ + phosphatidylserine (dioctadecanoyl, n-C18:0) => CO2 + phosphatidylethanolamine (dioctadecanoyl, n-C18:0) | cytosol | 4.1.1.65 | - | -
Phosphatidate phosphatase (n-C18:0) | H2O + 1,2-dioctadecanoyl-sn-glycerol 3-phosphate => 1,2-Diacyl-sn-glycerol (dioctadecanoyl, n-C18:0) + phosphate | cytosol | 3.1.3.4 | - | -
diacylglycerol kinase (n-C18:0) | 1,2-Diacyl-sn-glycerol (dioctadecanoyl, n-C18:0) + ATP => ADP + H+ + 1,2-dioctadecanoyl-sn-glycerol 3-phosphate | cytosol | 2.7.1.107 | WP_017645083.1 or WP_000744293.1 or SAG0319_RS116545 or WP_000833762.1 | -
1-octadecanoyl-sn-glycerol 3-phosphate O-acyltransferase (n-C18:0) | 1-octadecanoyl-sn-glycerol 3-phosphate + Octadecanoyl-ACP (n-C18:0ACP) => acyl carrier protein + 1,2-dioctadecanoyl-sn-glycerol 3-phosphate | cytosol | 2.3.1.51 | SAG0319_RS113525 | -
glycerol-3-phosphate acyltransferase (C18:1) | Glycerol 3-phosphate + cis-octadec-11-enoyl-[acyl-carrier protein] (n-C18:1) => 1-octadec-11-enoyl-sn-glycerol 3-phosphate + acyl carrier protein | cytosol | 2.3.1.15 | WP_001877125.1 or (SAG0319_RS111970 and SAG0319_RS119495) | -
1-octadec-7-enoyl-sn-glycerol 3-phosphate O-acyltransferase (n-C18:1) | 1-octadec-11-enoyl-sn-glycerol 3-phosphate + cis-octadec-11-enoyl-[acyl-carrier protein] (n-C18:1) => acyl carrier protein + 1,2-dioctadec-11-enoyl-sn-glycerol 3-phosphate | cytosol | 2.3.1.51 | SAG0319_RS113525 | -
CDP-diacylglycerol synthetase (n-C18:1) | CTP + H+ + 1,2-dioctadec-11-enoyl-sn-glycerol 3-phosphate => CDP-1,2-dioctadec-11-enoylglycerol + Diphosphate | cytosol | 2.7.7.41 | SAG0319_RS117910 or WP_000664688.1 | -
Phosphatidylglycerol synthase (n-C18:1) | CDP-1,2-dioctadec-11-enoylglycerol + Glycerol 3-phosphate => CMP + H+ + Phosphatidylglycerophosphate (dioctadec-11-enoyl, n-C18:1) | cytosol | 2.7.8.5 | WP_000239225.1 or SAG0319_RS119110 | -
phosphatidylglycerol phosphate phosphatase (n-C18:1) | H2O + Phosphatidylglycerophosphate (dioctadec-11-enoyl, n-C18:1) => Phosphatidylglycerol (dioctadec-11-enoyl, n-C18:1) + phosphate | cytosol | 3.1.3.27 | SAG0319_RS115590 | -
anteisopentadecanoyl-glycerol-3-phosphate O-acyltransferase | fa4coa,Anteiso-C15:0 CoA Anteisopentadecanoyl-CoA + Glycerol 3-phosphate + H+ => 1-anteisopentadecanoyl-sn-glycerol 3-phosphate (12-methyl-tetradecanoyl, anteiso-C15) + CoA | cytosol | 2.3.1.15 | WP_001877125.1 or (SAG0319_RS111970 and SAG0319_RS119495) | -
anteisopentadecanoyl-1-acylglycerol-3-phosphate O-acyltransferase | 1-anteisopentadecanoyl-sn-glycerol 3-phosphate (12-methyl-tetradecanoyl, anteiso-C15) + fa4coa,Anteiso-C15:0 CoA Anteisopentadecanoyl-CoA => CoA + H+ + 1,2-dianteisopentadecanoyl-sn-glycerol 3-phosphate (12-methyl-tetradecanoyl, anteiso-C15) | cytosol | 2.3.1.51 | SAG0319_RS113525 | -
anteisopentadecanoyl-phosphatidate cytidylyltransferase | CTP + H+ + 1,2-dianteisopentadecanoyl-sn-glycerol 3-phosphate (12-methyl-tetradecanoyl, anteiso-C15) => CDP-1,2-dianteisopentadecanoylglycerol (12-methyl-tetradecanoyl, anteiso-C15) + Diphosphate | cytosol | 2.7.7.41 | SAG0319_RS117910 or WP_000664688.1 | -
anteisopentadecanoyl-CDPdiacylglycerolsn-glycerol-3-phosphate 3-phosphatidyltransferase | CDP-1,2-dianteisopentadecanoylglycerol (12-methyl-tetradecanoyl, anteiso-C15) + Glycerol 3-phosphate => CMP + H+ + Phosphatidylglycerophosphate (12-methyl-tetradecanoyl, anteiso-C15) | cytosol | 2.7.8.5 | SAG0319_RS119110 or WP_000239225.1 | -
anteisopentadecanoyl-Phosphatidylglycerophosphate phosphohydrolase | H2O + Phosphatidylglycerophosphate (12-methyl-tetradecanoyl, anteiso-C15) => Phosphatidylglycerol (12-methyl-tetradecanoyl, anteiso-C15) + phosphate | cytosol | 3.1.3.27 | SAG0319_RS115590 | -
anteisoheptadecanoyl-glycerol-3-phosphate O-acyltransferase | fa12coa,Anteiso-C17:0 CoA Anteisoheptadecanoyl-CoA + Glycerol 3-phosphate => 1-anteisoheptadecanoyl-sn-glycerol 3-phosphate (14-methyl-hexadecanoyl, anteiso-C17) + CoA | cytosol | 2.3.1.15 | WP_001877125.1 or (SAG0319_RS119495 and SAG0319_RS111970) | -
anteisoheptadecanoyl-1-acylglycerol-3-phosphate O-acyltransferase | 1-anteisoheptadecanoyl-sn-glycerol 3-phosphate (14-methyl-hexadecanoyl, anteiso-C17) + fa12coa,Anteiso-C17:0 CoA Anteisoheptadecanoyl-CoA => CoA + 1,2-dianteisoheptadecanoyl-sn-glycerol 3-phosphate (14-methyl-hexadecanoyl, anteiso-C17) | cytosol | 2.3.1.51 | SAG0319_RS113525 | -
anteisoheptadecanoyl-phosphatidate cytidylyltransferase | CTP + H+ + 1,2-dianteisoheptadecanoyl-sn-glycerol 3-phosphate (14-methyl-hexadecanoyl, anteiso-C17) => CDP-1,2-dianteisoheptadecanoylglycerol (14-methyl-hexadecanoyl, anteiso-C17) + Diphosphate | cytosol | 2.7.7.41 | WP_000664688.1 or SAG0319_RS117910 | -
anteisoheptadecanoyl-CDPdiacylglycerolsn-glycerol-3-phosphate 3-phosphatidyltransferase | CDP-1,2-dianteisoheptadecanoylglycerol (14-methyl-hexadecanoyl, anteiso-C17) + Glycerol 3-phosphate => CMP + H+ + Phosphatidylglycerophosphate (14-methyl-hexadecanoyl, anteiso-C17) | cytosol | 2.7.8.5 | SAG0319_RS119110 or WP_000239225.1 | -
anteisoheptadecanoyl-Phosphatidylglycerophosphate phosphohydrolase | H2O + Phosphatidylglycerophosphate (14-methyl-hexadecanoyl, anteiso-C17) => Phosphatidylglycerol (14-methyl-hexadecanoyl, anteiso-C17) + phosphate | cytosol | 3.1.3.27 | SAG0319_RS115590 | -
anteisoheptadecanoyl-CDPdiacylglycerol-serine O-phosphatidyltransferase | CDP-1,2-dianteisoheptadecanoylglycerol (14-methyl-hexadecanoyl, anteiso-C17) + L-serine => CMP + H+ + Phosphatidylserine (14-methyl-hexadecanoyl, anteiso-C17) | cytosol | 2.7.8.8 | - | -
anteisoheptadecanoyl-phosphatidylserine decarboxylase | H+ + Phosphatidylserine (14-methyl-hexadecanoyl, anteiso-C17) => CO2 + Phosphatidylethanolamine (14-methyl-hexadecanoyl, anteiso-C17) | cytosol | 4.1.1.65 | - | -
anteisoheptadecanoyl-phosphatidic acid phosphatase | H2O + 1,2-dianteisoheptadecanoyl-sn-glycerol 3-phosphate (14-methyl-hexadecanoyl, anteiso-C17) => 1,2-Dianteisoheptadecanoyl-sn-glycerol + phosphate | cytosol | 3.1.3.4 | - | -
anteisoheptadecanoyl-UDP-glucosyltransferase (monoglucosyl) | 1,2-Dianteisoheptadecanoyl-sn-glycerol + UDPglucose <=> H+ + Monoglucosyl-1,2 dianteisoheptadecanoylglycerol + UDP | cytosol | - | - | -
anteisoheptadecanoyl-UDP-glucosyltransferase (diglucosyl) | Monoglucosyl-1,2 dianteisoheptadecanoylglycerol + UDPglucose <=> Diglucosyl-1,2 dianteisoheptadecanoylglycerol + H+ + UDP | cytosol | - | - | -
anteisoheptadecanoyl-Diacylglycerol kinase | 1,2-Dianteisoheptadecanoyl-sn-glycerol + ATP => ADP + H+ + 1,2-dianteisoheptadecanoyl-sn-glycerol 3-phosphate (14-methyl-hexadecanoyl, anteiso-C17) | cytosol | 2.7.1.107 | WP_017645083.1 or SAG0319_RS116545 or WP_000744293.1 or WP_000833762.1 | -
isotetradecanoyl-glycerol-3-phosphate O-acyltransferase | Glycerol 3-phosphate + H+ + fa1coa,Iso-C14:0 CoA Isotetradecanoyl-CoA => 1-isotetradecanoyl-sn-glycerol 3-phosphate (12-methyl-tridecanoyl, iso-C14) + CoA | cytosol | 2.3.1.15 | WP_001877125.1 or (SAG0319_RS119495 and SAG0319_RS111970) | -
isotetradecanoyl-1-acylglycerol-3-phosphate O-acyltransferase | 1-isotetradecanoyl-sn-glycerol 3-phosphate (12-methyl-tridecanoyl, iso-C14) + fa1coa,Iso-C14:0 CoA Isotetradecanoyl-CoA => CoA + H+ + 1,2-diisotetradecanoyl-sn-glycerol 3-phosphate (12-methyl-tridecanoyl, iso-C14) | cytosol | 2.3.1.51 | SAG0319_RS113525 | -
isotetradecanoyl-phosphatidate cytidylyltransferase | CTP + H+ + 1,2-diisotetradecanoyl-sn-glycerol 3-phosphate (12-methyl-tridecanoyl, iso-C14) => CDP-1,2-diisotetradecanoylglycerol (12-methyl-tridecanoyl, iso-C14) + Diphosphate | cytosol | 2.7.7.41 | WP_000664688.1 or SAG0319_RS117910 | -
isotetradecanoyl-CDPdiacylglycerolsn-glycerol-3-phosphate 3-phosphatidyltransferase | CDP-1,2-diisotetradecanoylglycerol (12-methyl-tridecanoyl, iso-C14) + Glycerol 3-phosphate => CMP + H+ + Phosphatidylglycerophosphate (12-methyltridecanoyl, iso-C14) | cytosol | 2.7.8.5 | WP_000239225.1 or SAG0319_RS119110 | -
isotetradecanoyl-Phosphatidylglycerophosphate phosphohydrolase | H2O + Phosphatidylglycerophosphate (12-methyltridecanoyl, iso-C14) => Phosphatidylglycerol (12-methyltridecanoyl, iso-C14) + phosphate | cytosol | 3.1.3.27 | SAG0319_RS115590 | -
isopentadecanoyl-glycerol-3-phosphate O-acyltransferase | Glycerol 3-phosphate + H+ + fa3coa,Iso-C15:0 CoA Isopentadecanoyl-CoA => 1-isopentadecanoyl-sn-glycerol 3-phosphate (13-methyl-tetradecanoyl, iso-C15) + CoA | cytosol | 2.3.1.15 | WP_001877125.1 or (SAG0319_RS119495 and SAG0319_RS111970) | -
isopentadecanoyl-1-acylglycerol-3-phosphate O-acyltransferase | 1-isopentadecanoyl-sn-glycerol 3-phosphate (13-methyl-tetradecanoyl, iso-C15) + fa3coa,Iso-C15:0 CoA Isopentadecanoyl-CoA => CoA + H+ + 1,2-diisopentadecanoyl-sn-glycerol 3-phosphate (13-methyl-tetradecanoyl, iso-C15) | cytosol | 2.3.1.51 | SAG0319_RS113525 | -
isopentadecanoyl-phosphatidate cytidylyltransferase | CTP + H+ + 1,2-diisopentadecanoyl-sn-glycerol 3-phosphate (13-methyl-tetradecanoyl, iso-C15) => CDP-1,2-diisopentadecanoylglycerol (13-methyl-tetradecanoyl, iso-C15) + Diphosphate | cytosol | 2.7.7.41 | WP_000664688.1 or SAG0319_RS117910 | -
isopentadecanoyl-CDPdiacylglycerolsn-glycerol-3-phosphate 3-phosphatidyltransferase | CDP-1,2-diisopentadecanoylglycerol (13-methyl-tetradecanoyl, iso-C15) + Glycerol 3-phosphate => CMP + H+ + Phosphatidylglycerophosphate (13-methyltetradecanoyl, iso-C15) | cytosol | 2.7.8.5 | WP_000239225.1 or SAG0319_RS119110 | -
isopentadecanoyl-Phosphatidylglycerophosphate phosphohydrolase | H2O + Phosphatidylglycerophosphate (13-methyltetradecanoyl, iso-C15) => Phosphatidylglycerol (13-methyltetradecanoyl, iso-C15) + phosphate | cytosol | 3.1.3.27 | SAG0319_RS115590 | -
isohexadecanoyl-glycerol-3-phosphate O-acyltransferase | Glycerol 3-phosphate + H+ + fa6coa,Iso-C16:0 CoA Isohexadecanoyl-CoA => 1-isohexadecanoyl-sn-glycerol 3-phosphate (14-methyl-pentadecanoyl, iso-C16) + CoA | cytosol | 2.3.1.15 | WP_001877125.1 or (SAG0319_RS119495 and SAG0319_RS111970) | -
isohexadecanoyl-1-acylglycerol-3-phosphate O-acyltransferase | 1-isohexadecanoyl-sn-glycerol 3-phosphate (14-methyl-pentadecanoyl, iso-C16) + fa6coa,Iso-C16:0 CoA Isohexadecanoyl-CoA => CoA + H+ + 1,2-diisohexadecanoyl-sn-glycerol 3-phosphate (14-methyl-pentadecanoyl, iso-C16) | cytosol | 2.3.1.51 | SAG0319_RS113525 | -
isohexadecanoyl-phosphatidate cytidylyltransferase | CTP + H+ + 1,2-diisohexadecanoyl-sn-glycerol 3-phosphate (14-methyl-pentadecanoyl, iso-C16) => CDP-1,2-diisohexadecanoylglycerol (14-methyl-pentadecanoyl, iso-C16) + Diphosphate | cytosol | 2.7.7.41 | SAG0319_RS117910 or WP_000664688.1 | -
isohexadecanoyl-CDPdiacylglycerolsn-glycerol-3-phosphate 3-phosphatidyltransferase | CDP-1,2-diisohexadecanoylglycerol (14-methyl-pentadecanoyl, iso-C16) + Glycerol 3-phosphate => CMP + H+ + Phosphatidylglycerophosphate (14-methylpentadecanoyl, iso-C16) | cytosol | 2.7.8.5 | SAG0319_RS119110 or WP_000239225.1 | -
isohexadecanoyl-Phosphatidylglycerophosphate phosphohydrolase | H2O + Phosphatidylglycerophosphate (14-methylpentadecanoyl, iso-C16) => Phosphatidylglycerol (14-methylpentadecanoyl, iso-C16) + phosphate | cytosol | 3.1.3.27 | SAG0319_RS115590 | -
isoheptadecanoyl-glycerol-3-phosphate O-acyltransferase | Glycerol 3-phosphate + fa11coa, Iso-C17:0 CoA Isoheptadecanoyl-CoA => 1-isoheptadecanoyl-sn-glycerol 3-phosphate (15-methyl-hexadecanoyl, iso-C17) + CoA | cytosol | 2.3.1.15 | WP_001877125.1 or (SAG0319_RS119495 and SAG0319_RS111970) | -
isoheptadecanoyl-1-acylglycerol-3-phosphate O-acyltransferase | 1-isoheptadecanoyl-sn-glycerol 3-phosphate (15-methyl-hexadecanoyl, iso-C17) + fa11coa, Iso-C17:0 CoA Isoheptadecanoyl-CoA => CoA + 1,2-diisoheptadecanoyl-sn-glycerol 3-phosphate (15-methyl-hexadecanoyl, iso-C17) | cytosol | 2.3.1.51 | SAG0319_RS113525 | -
isoheptadecanoyl-phosphatidate cytidylyltransferase | CTP + H+ + 1,2-diisoheptadecanoyl-sn-glycerol 3-phosphate (15-methyl-hexadecanoyl, iso-C17) => CDP-1,2-diisoheptadecanoylglycerol (15-methyl-hexadecanoyl, iso-C17) + Diphosphate | cytosol | 2.7.7.41 | WP_000664688.1 or SAG0319_RS117910 | -
isoheptadecanoyl-CDPdiacylglycerolsn-glycerol-3-phosphate 3-phosphatidyltransferase | CDP-1,2-diisoheptadecanoylglycerol (15-methyl-hexadecanoyl, iso-C17) + Glycerol 3-phosphate => CMP + H+ + Phosphatidylglycerophosphate (15-methyl-hexadecanoyl, iso-C17) | cytosol | 2.7.8.5 | SAG0319_RS119110 or WP_000239225.1 | -
isoheptadecanoyl-Phosphatidylglycerophosphate phosphohydrolase | H2O + Phosphatidylglycerophosphate (15-methyl-hexadecanoyl, iso-C17) => Phosphatidylglycerol (15-methyl-hexadecanoyl, iso-C17) + phosphate | cytosol | 3.1.3.27 | SAG0319_RS115590 | -
isoheptadecanoyl-CDPdiacylglycerol-serine O-phosphatidyltransferase | CDP-1,2-diisoheptadecanoylglycerol (15-methyl-hexadecanoyl, iso-C17) + L-serine => CMP + H+ + Phosphatidylserine (15-methyl-hexadecanoyl, iso-C17) | cytosol | 2.7.8.8 | - | -
isoheptadecanoyl-phosphatidylserine decarboxylase | H+ + Phosphatidylserine (15-methyl-hexadecanoyl, iso-C17) => CO2 + Phosphatidylethanolamine (15-methyl-hexadecanoyl, iso-C17) | cytosol | 4.1.1.65 | - | -
isoheptadecanoyl-phosphatidic acid phosphatase | H2O + 1,2-diisoheptadecanoyl-sn-glycerol 3-phosphate (15-methyl-hexadecanoyl, iso-C17) => 1,2-Diisoheptadecanoyl-sn-glycerol + phosphate | cytosol | 3.1.3.4 | - | -
isoheptadecanoyl-Diacylglycerol kinase | 1,2-Diisoheptadecanoyl-sn-glycerol + ATP => ADP + H+ + 1,2-diisoheptadecanoyl-sn-glycerol 3-phosphate (15-methyl-hexadecanoyl, iso-C17) | cytosol | 2.7.1.107 | WP_017645083.1 or WP_000744293.1 or SAG0319_RS116545 or WP_000833762.1 | -
glycerol-3-phosphate cytidylyltransferase | CTP + Glycerol 3-phosphate + H+ => CDPglycerol + Diphosphate | cytosol | 2.7.7.39 | - | -
Glycerol-3-Phosphate Dehydrogenase (NAD) | Glycerol 3-phosphate + NAD+ <=> Dihydroxyacetone phosphate + H+ + NADH | cytosol | 1.1.1.94 | SAG0319_RS114985 or SAG0319_RS114985 | -
Alkaline Phosphatase | Dihydroxyacetone phosphate + H2O => glycerone + phosphate | cytosol | 3.1.3.1 | QOR44_RS06790 | -
glycerol-3-phosphate dehydrogenase (NADP) | Glycerol 3-phosphate + NADP+ => Dihydroxyacetone phosphate + H+ + NADPH | cytosol | 1.1.1.94 | SAG0319_RS114985 or SAG0319_RS114985 | -
glycerol 3 phosphate oxidase | Glycerol 3-phosphate + O2 => Dihydroxyacetone phosphate + Hydrogen peroxide | cytosol | 1.1.3.21 | SAG0319_RS112555 or glpO | -
apolipoprotein N acyl transferase | Acetyl-CoA + H2O + 2,3,4,5-Tetrahydrodipicolinate <=> N Acetyl L 2 amino 6 oxopimelate + CoA | cytosol | 2.3.1.- | 1154910.3.2078.peg | -
CTP:D-fructose-6-phosphate 1-phosphotransferase | CTP + D-Fructose 6-phosphate <=> CDP + D-Fructose 1,6-bisphosphate + H+ | cytosol | - | SAG0319_RS118085 | -
diacylglycerol kinase (n-C12:0) | 1,2-Diacyl-sn-glycerol (didodecanoyl, n-C12:0) + ATP => ADP + H+ + 1,2-didodecanoyl-sn-glycerol 3-phosphate | cytosol | 2.7.1.107 | WP_017645083.1 or WP_000833762.1 or WP_000744293.1 or SAG0319_RS116545 | -
diacylglycerol kinase (n-C14:0) | 1,2-Diacyl-sn-glycerol (ditetradecanoyl, n-C14:0) + ATP => ADP + H+ + 1,2-ditetradecanoyl-sn-glycerol 3-phosphate | cytosol | 2.7.1.107 | WP_000744293.1 or SAG0319_RS116545 or WP_000833762.1 or WP_017645083.1 | -
diacylglycerol kinase (n-C14:1) | 1,2-Diacyl-sn-glycerol (ditetradec-7-enoyl, n-C14:1) + ATP => ADP + H+ + 1,2-ditetradec-7-enoyl-sn-glycerol 3-phosphate | cytosol | 2.7.1.107 | WP_017645083.1 or WP_000833762.1 or SAG0319_RS116545 or WP_000744293.1 | -
diacylglycerol kinase (n-C16:0) | 1,2-Diacyl-sn-glycerol (dihexadecanoyl, n-C16:0) + ATP => ADP + H+ + 1,2-dihexadecanoyl-sn-glycerol 3-phosphate | cytosol | 2.7.1.107 | WP_017645083.1 or WP_000744293.1 or SAG0319_RS116545 or WP_000833762.1 | -
diacylglycerol kinase (n-C16:1) | 1,2-Diacyl-sn-glycerol (dihexadec-9-enoyl, n-C16:1) + ATP => ADP + H+ + 1,2-dihexadec-9-enoyl-sn-glycerol 3-phosphate | cytosol | 2.7.1.107 | WP_017645083.1 or SAG0319_RS116545 or WP_000744293.1 or WP_000833762.1 | -
diacylglycerol kinase (n-C18:1) | 1,2-Diacyl-sn-glycerol (dioctadec-11-enoyl, n-C18:1) + ATP => ADP + H+ + 1,2-dioctadec-11-enoyl-sn-glycerol 3-phosphate | cytosol | 2.7.1.107 | WP_000744293.1 or SAG0319_RS116545 or WP_000833762.1 or WP_017645083.1 | -
Ethanolamine-Phosphate Cytidylyltransferase | (2-Aminoethyl)phosphonate + CTP + H+ => CMP-2-aminoethylphosphonate + Diphosphate | cytosol | 2.7.7.14 | SAG0319_RS115835 | -
Glycerophosphodiester Phosphodiesterase (Glycerophosphocholine) | sn-Glycero-3-phosphocholine + H2O => Choline + Glycerol 3-phosphate + H+ | cytosol | 3.1.4.2, 3.1.4.46 | WP_000942622.1 or SAG0319_RS121580 | -
Choline dehydrogenase (NADP) | Choline + NADP+ <=> betaine aldehyde + H+ + NADPH | cytosol | - | SAG0319_RS121360 or QOR44_RS07990 or SAG0319_RS121365 | -
Choline Kinase | ATP + Choline => ADP + choline phosphate(1-) + H+ | cytosol | 2.7.1.32 | SAG0319_RS117375 or WP_000659719.1 | -
Glycerophosphodiester phosphodiesterase (Glycerophosphoethanolamine) | sn-Glycero-3-phosphoethanolamine + H2O => Ethanolamine + Glycerol 3-phosphate + H+ | cytosol | 3.1.4.46 | WP_000942622.1 or SAG0319_RS121580 | -
Glycerophosphodiester phosphodiesterase (Glycerophosphoglycerol) | Glycerophosphoglycerol + H2O => Glycerol 3-phosphate + Glycerol + H+ | cytosol | 3.1.4.46 | WP_000942622.1 or SAG0319_RS121580 | -
anteisopentadecanoyl-Diacylglycerol kinase | 1,2-Dianteisopentadecanoyl-sn-glycerol + ATP => ADP + H+ + 1,2-dianteisopentadecanoyl-sn-glycerol 3-phosphate (12-methyl-tetradecanoyl, anteiso-C15) | cytosol | 2.7.1.107 | WP_000744293.1 or SAG0319_RS116545 or WP_000833762.1 or WP_017645083.1 | -
isohexadecanoyl-Diacylglycerol kinase | 1,2-Diisohexadecanoyl-sn-glycerol + ATP => ADP + H+ + 1,2-diisohexadecanoyl-sn-glycerol 3-phosphate (14-methyl-pentadecanoyl, iso-C16) | cytosol | 2.7.1.107 | SAG0319_RS116545 or WP_000744293.1 or WP_000833762.1 or WP_017645083.1 | -
isopentadecanoyl-Diacylglycerol kinase | 1,2-Diisopentadecanoyl-sn-glycerol + ATP => ADP + H+ + 1,2-diisopentadecanoyl-sn-glycerol 3-phosphate (13-methyl-tetradecanoyl, iso-C15) | cytosol | 2.7.1.107 | WP_000833762.1 or SAG0319_RS116545 or WP_000744293.1 or WP_017645083.1 | -
isotetradecanoyl-Diacylglycerol kinase | 1,2-Diisotetradecanoyl-sn-glycerol + ATP => ADP + H+ + 1,2-diisotetradecanoyl-sn-glycerol 3-phosphate (12-methyl-tridecanoyl, iso-C14) | cytosol | 2.7.1.107 | WP_000744293.1 or SAG0319_RS116545 or WP_000833762.1 or WP_017645083.1 | -
Lysolecithin 2,3-acylmutase | 2-Acyl-Sn-Glycero-3-Phosphocholine <=> lysophosphatidylcholine | cytosol | - | glmM or SAG0319_RS114045 | -
CTP:N-methylethanolamine-phosphate cytidylyltransferase | N-methylethanolaminium phosphate(1-) + CTP + H+ <=> CDP-N-methylethanolamine + Diphosphate | cytosol | - | WP_001868335.1 or SAG0319_RS116910 | -
Phosphoethanolamine Cytidyltransferase | CTP + O-phosphonatoethanaminium(1-) + H+ => CDP-ethanolamine(1-) + Diphosphate | cytosol | 2.7.7.14 | SAG0319_RS115835 | -
Alkyl Acylglycerol Phosphoethanolamine Transferase | 1-alkyl 2-acylglycerol + CDP-ethanolamine(1-) + H+ => 1-alkyl 2-acylglycerol 3-phosphoethanolamine + CMP + H2O | cytosol | - | mraY or SAG0319_RS112485 | -